TBhypo3815 (celawson87/reverseEcology): Porphyrin and chlorophyll metabolism
Organism: an organism or community that the file does not name
21 reactions and 22 genes.
The model file names no subsystems; reactions are grouped by the subsystem or pathway that their identifiers have in BiGG, VMH, KEGG or MetaCyc, so a group may be only a fragment of its pathway.

- Nicotinate ribonucleotide + Dimethylbenzimidazole <-> H+ + Niacin + alpha-Ribazole 5'-phosphate in the cytosol. Nicotinate-nucleotide:dimethylbenzimidazole (EC 2.4.2.21), encoded by TBhypo3815_CDS_3444 or TBhypo3815_CDS_3773.
- 2 5-Aminolevulinate -> 2 H2O + H+ + Porphobilinogen in the cytosol. 5-Aminolevulinate hydro-lyase(adding 5-aminolevulinate and (EC 4.2.1.24), encoded by TBhypo3815_CDS_3217.
- 4 H+ + UroporphyrinogenI <-> 4 CO2 + CoproporphyrinogenI in the cytosol. Uroporphyrinogen I carboxy-lyase (EC 4.1.1.37), encoded by TBhypo3815_CDS_2538.
- ATP + Cbl <-> Calomide + Triphosphate in the cytosol. cob(I)alamin adenosyltransferase (EC 2.5.1.17), encoded by TBhypo3815_CDS_3208.
- ATP + Cobinamide <-> Triphosphate + Adenosyl cobinamide in the cytosol. ATP:cobinamide Cobeta-adenosyltransferase (EC 2.5.1.17), encoded by TBhypo3815_CDS_3208.
- ATP + Cob(I)yrinate diamide <-> Triphosphate + Adenosyl cobyrinate diamide in the cytosol. ATP:cob(I)yrinic acid-a,c-diamide Cobeta-adenosyltransferase (EC 2.5.1.17), encoded by TBhypo3815_CDS_3208.
- GTP + Adenosyl cobinamide <-> GDP + H+ + Adenosyl cobinamide phosphate in the cytosol. rxn04413 (EC 2.7.1.156), encoded by TBhypo3815_CDS_3772 or TBhypo3815_CDS_3443.
- GTP + H+ + Adenosyl cobinamide phosphate <-> PPi + Adenosylcobinamide-GDP in the cytosol. Adenosyl cobinamide phosphate guanyltransferase (EC 2.7.7.62), encoded by TBhypo3815_CDS_3772 or TBhypo3815_CDS_3443.
- ATP + Adenosyl cobinamide <-> ADP + H+ + Adenosyl cobinamide phosphate in the cytosol. Adenosyl cobinamide kinase (EC 2.7.1.156), encoded by TBhypo3815_CDS_3772 or TBhypo3815_CDS_3443.
- 5-Aminolevulinate <-> L-Glutamate1-semialdehyde in the cytosol. (S)-4-Amino-5-oxopentanoate 4,5-aminomutase (EC 5.4.3.8), encoded by TBhypo3815_CDS_1000 or TBhypo3815_CDS_5150 or TBhypo3815_CDS_3705 or TBhypo3815_CDS_3213 or TBhypo3815_CDS_4887 or TBhypo3815_CDS_4177 or TBhypo3815_CDS_2766.
- NADPH + H+ + L-Glutamyl-tRNA-Glu <-> NADP + L-Glutamate1-semialdehyde + tRNA-Glu in the cytosol. L-glutamate-semialdehyde: NADP+ (EC 1.2.1.70), encoded by TBhypo3815_CDS_4382.
- ATP + L-Glutamate + H+ + tRNA-Glu -> PPi + AMP + L-Glutamyl-tRNA-Glu in the cytosol. L-Glutamate:tRNA(Glu) ligase (AMP-forming) (EC 6.1.1.17, 6.1.1.24), encoded by TBhypo3815_CDS_3238.
- 2 H2O + 2 ATP + 2 L-Glutamine + Cobyrinate <-> 2 ADP + 2 Phosphate + 2 L-Glutamate + 2 H+ + Cob(II)yrinate diamide in the cytosol. rxn06979 (EC 6.3.5.11), encoded by TBhypo3815_CDS_4814.
- Hydroxymethylbilane <-> H2O + UroporphyrinogenIII in the cytosol. Hydroxymethylbilane hydro-lyase(cyclizing) (EC 4.2.1.75), encoded by TBhypo3815_CDS_3716.
- 2 S-Adenosyl-L-methionine + UroporphyrinogenIII <-> 2 S-Adenosyl-homocysteine + 2 H+ + Precorrin 2 in the cytosol. S-Adenosyl-L-methionine:uroporphyrin-III C-methyltransferase (EC 2.1.1.107), encoded by TBhypo3815_CDS_3716.
- NAD + Precorrin 2 <-> NADH + H+ + Sirohydrochlorin in the cytosol. S-Adenosyl-L-methionine:uroporphyrin-III C-methyltransferase (EC 1.3.1.76), encoded by TBhypo3815_CDS_3716.
- 4 H+ + UroporphyrinogenIII <-> 4 CO2 + CoproporphyrinogenIII in the cytosol. Uroporphyrinogen-III carboxy-lyase (EC 4.1.1.37), encoded by TBhypo3815_CDS_2538.
- O2 + 2 H+ + CoproporphyrinogenIII <-> 2 H2O + 2 CO2 + ProtoporphyrinogenIX in the cytosol. Coproporphyrinogen:oxygen oxidoreductase(decarboxylating) (EC 1.3.3.3), encoded by TBhypo3815_CDS_4187.
- 3 O2 + 2 ProtoporphyrinogenIX <-> 6 H2O + 2 Protoporphyrin in the cytosol. Protoporphyrinogen-IX:oxygen oxidoreductase (EC 1.3.3.4), encoded by TBhypo3815_CDS_2536.
- Protoporphyrin + Fe2+ <-> Heme + 2 H+ in the cytosol. Protoporphyrin ferro-lyase (EC 4.99.1.1), encoded by TBhypo3815_CDS_2537.
- H2O + Heme + Farnesyldiphosphate <-> PPi + hemeO in the cytosol. Heme O synthase (EC 2.5.1.-), encoded by TBhypo3815_CDS_2542.